Pathway: Protein processing in endoplasmic reticulum - Synechococcus sp. JA-2-3B'a(2-13)
KEGG pathway cyb04141
Organism: Synechococcus sp. JA-2-3B'a(2-13) (Prokaryotes > Bacteria > Cyanobacteriota > Synechococcus)
Genes are placed on KEGG's reference pathway by orthology. The organism may not use every step.
Class: Genetic Information Processing > Folding, sorting and degradation

[Genes]
* htpG (CYB_1003): chaperone protein HtpG [K04079]
* CYB_0253: small heat shock protein (HSP20) family protein [K13993]
* CYB_1589: small heat shock protein (HSP20) family protein [K13993]
